One subsystem of SRR9206407.asm1 (Gibbons-Lab/2021_microbiome_course_data), a genome-scale metabolic model of an organism or community that the file does not name: 16 reactions and 7 genes.
The model file names no subsystems; reactions are grouped by the subsystem or pathway that their identifiers have in BiGG, VMH, KEGG or MetaCyc, so a group may be only a fragment of its pathway.

- Ampicillin [cytosol] + H+ [periplasm] → Ampicillin [extracellular space] + H+ [cytosol]. Ampicilin  transport out via proton antiport TtgABC system  cytoplasmexternal, encoded by k141_9_126 or (k141_16_38 and k141_66_164 and k141_70_25).
- Ampicillin [periplasm] + H+ [periplasm] → Ampicillin [extracellular space] + H+ [cytosol]. Ampicilin  transport out via proton antiport TtgABC system  periplasmexternal, encoded by k141_9_126 or (k141_16_38 and k141_66_164 and k141_70_25).
- Chloramphenicol [cytosol] + H+ [periplasm] → Chloramphenicol [extracellular space] + H+ [cytosol]. Chloramphenicol extrusion, encoded by k141_9_126 or (k141_16_38 and k141_66_164 and k141_70_25).
- Formaldehyde [cytosol] + H+ [periplasm] → Formaldehyde [extracellular space] + H+ [cytosol]. Formaldehyde extrusion pump, encoded by k141_16_38 and k141_70_24 and k141_70_25.
- Formaldehyde [cytosol] + H+ [periplasm] → Formaldehyde [periplasm] + H+ [cytosol]. Formaldehyde extrusion  pp, encoded by k141_49_90.
- H+ [periplasm] + Indole [cytosol] → H+ [cytosol] + Indole [extracellular space]. Indole transport out via proton antiport  cytosolexternal, encoded by k141_9_126 or (k141_16_38 and k141_66_164 and k141_70_25).
- H+ [periplasm] + Indole [periplasm] → H+ [cytosol] + Indole [extracellular space]. Indole transport out via proton antiport  periplasmexternal, encoded by k141_9_126 or (k141_16_38 and k141_66_164 and k141_70_25).
- H+ [periplasm] + M-Xylene [cytosol] → H+ [cytosol] + M-Xylene [extracellular space]. M xylene  transport out via proton antiport  cytosolexternal, encoded by k141_9_126 or (k141_16_38 and k141_66_164 and k141_70_25).
- H+ [periplasm] + M-Xylene [periplasm] → H+ [cytosol] + M-Xylene [extracellular space]. M xylene transport out via proton antiport  periplasmexternal, encoded by k141_9_126 or (k141_16_38 and k141_66_164 and k141_70_25).
- H+ [periplasm] + P-methyltoluene [cytosol] → H+ [cytosol] + P-methyltoluene [extracellular space]. P xylene  transport out via proton antiport  cytosolexternal, encoded by k141_9_126 or (k141_16_38 and k141_66_164 and k141_70_25).
- H+ [periplasm] + P-methyltoluene [periplasm] → H+ [cytosol] + P-methyltoluene [extracellular space]. P xylene transport out via proton antiport  periplasmexternal, encoded by k141_9_126 or (k141_16_38 and k141_66_164 and k141_70_25).
- H+ [periplasm] + Toluene [cytosol] → H+ [cytosol] + Toluene [extracellular space]. Toluene  transport out via proton antiport  cytosolexternal, encoded by k141_9_126 or (k141_16_38 and k141_66_164 and k141_70_25).
- H+ [periplasm] + Toluene [cytosol] → H+ [cytosol] + Toluene [periplasm]. Toluene  transport out via proton antiport  cytosolperiplasm, encoded by k141_17_55.
- H+ [periplasm] + Toluene [periplasm] → H+ [cytosol] + Toluene [extracellular space]. Toluene transport out via proton antiport  periplasmexternal, encoded by k141_9_126 or (k141_16_38 and k141_66_164 and k141_70_25).
- H+ [periplasm] + Tetracycline [cytosol] → H+ [cytosol] + Tetracycline [extracellular space]. Tetracycline transport via TtgABC  system, encoded by k141_9_126 or (k141_16_38 and k141_66_164 and k141_70_25).
- H+ [periplasm] + Tetracycline [cytosol] → H+ [cytosol] + Tetracycline [periplasm]. Tetracycline Efflux  MSF, encoded by k141_17_55.

Genes: k141_9_126, k141_16_38, k141_66_164, k141_70_25, k141_70_24, k141_49_90, k141_17_55

Subsystem: Transport, solvent extrusion